Pathway: Biosynthesis of amino acids - Salmonella enterica subsp. enterica serovar Heidelberg B182
KEGG pathway shb01230
Organism: Salmonella enterica subsp. enterica serovar Heidelberg B182 (Prokaryotes > Bacteria > Enterobacteria > Salmonella)
Derived from the reference map by orthology, which does not show that the pathway is active here.
Class: Pathway map

This map presents a modular architecture of the biosynthesis pathways of twenty amino acids, which may be viewed as consisting of the core part and its extensions. The core part is the KEGG module for conversion of three-carbon compounds from glyceraldehyde-3P to pyruvate, together with the pathways around serine and glycine. This KEGG module is the most conserved one in the KEGG MODULE database and is found in almost all the completely sequenced genomes. The extensions are the pathways containing the reaction modules RM001, RM033, RM032, and RM002 for biosynthesis of branched-chain amino acids (left) and basic amino acids (bottom), and the pathways for biosynthesis of histidine and aromatic amino acids (top right). It is interesting to note that the so-called essential amino acids that cannot be synthesized in human and other organisms generally appear in these extensions. Furthermore, the bottom extension of basic amino acids appears to be most divergent containing multiple pathways for lysine biosynthesis and multiple gene sets for arginine biosynthesis.

Valine/isoleucine biosynthesis, pyruvate => valine / 2-oxobutanoate => isoleucine (module M00019, complete in this genome)
1. Pyruvate => (S)-2-Acetolactate. (S)-2-Acetolactate + CO2 <=> 2 Pyruvate (R00226, EC 2.2.1.6). Catalysed by acetolactate synthase I/II/III large subunit: SU5_019, SU5_04273, SU5_0750; acetolactate synthase I/III small subunit: SU5_04272, SU5_0751; acetolactate synthase II small subunit: SU5_020.
2. (S)-2-Acetolactate <=> 3-Hydroxy-3-methyl-2-oxobutanoic acid (R05071, EC 1.1.1.86). Catalysed by ketol-acid reductoisomerase: SU5_027.
3. 3-Hydroxy-3-methyl-2-oxobutanoic acid => (R)-2,3-Dihydroxy-3-methylbutanoate. (R)-2,3-Dihydroxy-3-methylbutanoate + NADP+ <=> 3-Hydroxy-3-methyl-2-oxobutanoic acid + NADPH + H+ (R04440, EC 1.1.1.86). Catalysed by ketol-acid reductoisomerase: SU5_027.
* Alternative to steps 2-3: (S)-2-Acetolactate => (R)-2,3-Dihydroxy-3-methylbutanoate. (R)-2,3-Dihydroxy-3-methylbutanoate + NADP+ <=> (S)-2-Acetolactate + NADPH + H+ (R04439, EC 1.1.1.86). Catalysed by ketol-acid reductoisomerase: SU5_027.
4. (R)-2,3-Dihydroxy-3-methylbutanoate => 3-Methyl-2-oxobutanoic acid. (R)-2,3-Dihydroxy-3-methylbutanoate <=> 3-Methyl-2-oxobutanoic acid + H2O (R04441, EC 4.2.1.9). Catalysed by dihydroxy-acid dehydratase: SU5_022, SU5_04006.
5. 3-Methyl-2-oxobutanoic acid <=> L-Valine. L-Valine + 2-Oxoglutarate <=> 3-Methyl-2-oxobutanoic acid + L-Glutamate (R01214, EC 2.6.1.42). Catalysed by branched-chain amino acid aminotransferase: SU5_021.
6. New starting compound: 2-Oxobutanoate => (S)-2-Aceto-2-hydroxybutanoate. Pyruvate + 2-Oxobutanoate <=> (S)-2-Aceto-2-hydroxybutanoate + CO2 (R08648, EC 2.2.1.6). Catalysed by acetolactate synthase I/II/III large subunit: SU5_019, SU5_04273, SU5_0750; acetolactate synthase I/III small subunit: SU5_04272, SU5_0751; acetolactate synthase II small subunit: SU5_020.
7. (S)-2-Aceto-2-hydroxybutanoate <=> (R)-3-Hydroxy-3-methyl-2-oxopentanoate (R05069, EC 1.1.1.86). Catalysed by ketol-acid reductoisomerase: SU5_027.
8. (R)-3-Hydroxy-3-methyl-2-oxopentanoate => (R)-2,3-Dihydroxy-3-methylpentanoate. (R)-2,3-Dihydroxy-3-methylpentanoate + NADP+ <=> (R)-3-Hydroxy-3-methyl-2-oxopentanoate + NADPH + H+ (R05068, EC 1.1.1.86). Catalysed by ketol-acid reductoisomerase: SU5_027.
9. (R)-2,3-Dihydroxy-3-methylpentanoate => (S)-3-Methyl-2-oxopentanoic acid. (R)-2,3-Dihydroxy-3-methylpentanoate <=> (S)-3-Methyl-2-oxopentanoic acid + H2O (R05070, EC 4.2.1.9). Catalysed by dihydroxy-acid dehydratase: SU5_022, SU5_04006.
10. (S)-3-Methyl-2-oxopentanoic acid <=> L-Isoleucine. L-Isoleucine + 2-Oxoglutarate <=> (S)-3-Methyl-2-oxopentanoic acid + L-Glutamate (R02199, EC 2.6.1.42). Catalysed by branched-chain amino acid aminotransferase: SU5_021.

Lysine biosynthesis, succinyl-DAP pathway, aspartate => lysine (module M00016, complete in this genome)
1. L-Aspartate => 4-Phospho-L-aspartate. ATP + L-Aspartate <=> ADP + 4-Phospho-L-aspartate (R00480, EC 2.7.2.4). Catalysed by aspartate kinase: SU5_0296; bifunctional aspartokinase / homoserine dehydrogenase 1: SU5_0639; bifunctional aspartokinase / homoserine dehydrogenase 2: SU5_0199.
2. 4-Phospho-L-aspartate => L-Aspartate 4-semialdehyde. L-Aspartate 4-semialdehyde + Orthophosphate + NADP+ <=> 4-Phospho-L-aspartate + NADPH + H+ (R02291, EC 1.2.1.11). Catalysed by aspartate-semialdehyde dehydrogenase: SU5_04014.
3. L-Aspartate 4-semialdehyde => (2S,4S)-4-Hydroxy-2,3,4,5-tetrahydrodipicolinate. L-Aspartate 4-semialdehyde + Pyruvate <=> (2S,4S)-4-Hydroxy-2,3,4,5-tetrahydrodipicolinate + H2O (R10147, EC 4.3.3.7). Catalysed by 4-hydroxy-tetrahydrodipicolinate synthase: SU5_03089.
4. (2S,4S)-4-Hydroxy-2,3,4,5-tetrahydrodipicolinate => 2,3,4,5-Tetrahydrodipicolinate. 2,3,4,5-Tetrahydrodipicolinate + NAD+ + H2O <=> (2S,4S)-4-Hydroxy-2,3,4,5-tetrahydrodipicolinate + NADH + H+ (R04198, EC 1.17.1.8). Catalysed by 4-hydroxy-tetrahydrodipicolinate reductase: SU5_0700. Alternatively: 2,3,4,5-Tetrahydrodipicolinate + NADP+ + H2O <=> (2S,4S)-4-Hydroxy-2,3,4,5-tetrahydrodipicolinate + NADPH + H+ (R04199, EC 1.17.1.8). Catalysed by 4-hydroxy-tetrahydrodipicolinate reductase: SU5_0700.
5. 2,3,4,5-Tetrahydrodipicolinate => N-Succinyl-2-L-amino-6-oxoheptanedioate. Succinyl-CoA + 2,3,4,5-Tetrahydrodipicolinate + H2O <=> CoA + N-Succinyl-2-L-amino-6-oxoheptanedioate (R04365, EC 2.3.1.117). Catalysed by 2,3,4,5-tetrahydropyridine-2,6-dicarboxylate N-succinyltransferase: SU5_0862.
6. N-Succinyl-2-L-amino-6-oxoheptanedioate => N-Succinyl-LL-2,6-diaminoheptanedioate. N-Succinyl-LL-2,6-diaminoheptanedioate + 2-Oxoglutarate <=> N-Succinyl-2-L-amino-6-oxoheptanedioate + L-Glutamate (R04475, EC 2.6.1.17). Catalysed by acetylornithine/N-succinyldiaminopimelate aminotransferase: SU5_03943.
7. N-Succinyl-LL-2,6-diaminoheptanedioate => LL-2,6-Diaminoheptanedioate. N-Succinyl-LL-2,6-diaminoheptanedioate + H2O <=> Succinate + LL-2,6-Diaminoheptanedioate (R02734, EC 3.5.1.18). Catalysed by succinyl-diaminopimelate desuccinylase: SU5_03083.
8. LL-2,6-Diaminoheptanedioate <=> meso-2,6-Diaminoheptanedioate (R02735, EC 5.1.1.7). Catalysed by diaminopimelate epimerase: SU5_057.
9. meso-2,6-Diaminoheptanedioate => L-Lysine. meso-2,6-Diaminoheptanedioate <=> L-Lysine + CO2 (R00451, EC 4.1.1.20). Catalysed by diaminopimelate decarboxylase: SU5_03502.

Methionine biosynthesis, aspartate => homoserine => methionine (module M00017, complete in this genome)
1. L-Aspartate => 4-Phospho-L-aspartate. Reaction R00480 (SU5_0296, SU5_0639, SU5_0199), as in step 1 of module M00016.
2. 4-Phospho-L-aspartate => L-Aspartate 4-semialdehyde. Reaction R02291 (SU5_04014), as in step 2 of module M00016.
3. L-Aspartate 4-semialdehyde => L-Homoserine. L-Homoserine + NAD+ <=> L-Aspartate 4-semialdehyde + NADH + H+ (R01773, EC 1.1.1.3). Catalysed by bifunctional aspartokinase / homoserine dehydrogenase 1: SU5_0639; bifunctional aspartokinase / homoserine dehydrogenase 2: SU5_0199. Alternatively: L-Homoserine + NADP+ <=> L-Aspartate 4-semialdehyde + NADPH + H+ (R01775, EC 1.1.1.3). Catalysed by bifunctional aspartokinase / homoserine dehydrogenase 1: SU5_0639; bifunctional aspartokinase / homoserine dehydrogenase 2: SU5_0199.
4. L-Homoserine => O-Succinyl-L-homoserine. Succinyl-CoA + L-Homoserine <=> CoA + O-Succinyl-L-homoserine (R01777, EC 2.3.1.46). Catalysed by homoserine O-succinyltransferase/O-acetyltransferase: SU5_0257.
5. O-Succinyl-L-homoserine => L-Cystathionine. O-Succinyl-L-homoserine + L-Cysteine <=> L-Cystathionine + Succinate (R03260, EC 2.5.1.48). Catalysed by cystathionine gamma-synthase: SU5_0198.
6. From the product of step 3: L-Homoserine => O-Phospho-L-homoserine. ATP + L-Homoserine <=> ADP + O-Phospho-L-homoserine (R01771, EC 2.7.1.39). Catalysed by homoserine kinase: SU5_0640.
7. O-Phospho-L-homoserine => L-Cystathionine. Reaction R13363. No gene is listed for this step.
8. L-Cystathionine => L-Homocysteine. L-Cystathionine + H2O <=> L-Homocysteine + Ammonia + Pyruvate (R01286, EC 4.4.1.13). Catalysed by cysteine-S-conjugate beta-lyase: SU5_03657; cysteine-S-conjugate beta-lyase: SU5_02170.
9. L-Homocysteine => L-Methionine. 5-Methyltetrahydrofolate + L-Homocysteine <=> Tetrahydrofolate + L-Methionine (R00946, EC 2.1.1.13). Catalysed by 5-methyltetrahydrofolate--homocysteine methyltransferase: SU5_0263. Alternatively: 5-Methyltetrahydropteroyltri-L-glutamate + L-Homocysteine <=> Tetrahydropteroyltri-L-glutamate + L-Methionine (R04405, EC 2.1.1.14). Catalysed by 5-methyltetrahydropteroyltriglutamate--homocysteine methyltransferase: SU5_074.

Histidine biosynthesis, PRPP => histidine (module M00026, complete in this genome)
1. 5-Phospho-alpha-D-ribose 1-diphosphate => 1-(5-Phospho-D-ribosyl)-ATP. 1-(5-Phospho-D-ribosyl)-ATP + Diphosphate <=> ATP + 5-Phospho-alpha-D-ribose 1-diphosphate (R01071, EC 2.4.2.17). Catalysed by ATP phosphoribosyltransferase: SU5_02665.
2. 1-(5-Phospho-D-ribosyl)-ATP => Phosphoribosyl-AMP. 1-(5-Phospho-D-ribosyl)-ATP + H2O <=> Phosphoribosyl-AMP + Diphosphate (R04035, EC 3.6.1.31). Catalysed by phosphoribosyl-AMP cyclohydrolase / phosphoribosyl-ATP pyrophosphohydrolase: SU5_02672.
3. Phosphoribosyl-AMP => 5-(5-Phospho-D-ribosylaminoformimino)-1-(5-phosphoribosyl)-imidazole-4-carboxamide. Phosphoribosyl-AMP + H2O <=> 5-(5-Phospho-D-ribosylaminoformimino)-1-(5-phosphoribosyl)-imidazole-4-carboxamide (R04037, EC 3.5.4.19). Catalysed by phosphoribosyl-AMP cyclohydrolase / phosphoribosyl-ATP pyrophosphohydrolase: SU5_02672.
4. 5-(5-Phospho-D-ribosylaminoformimino)-1-(5-phosphoribosyl)-imidazole-4-carboxamide <=> N-(5'-Phospho-D-1'-ribulosylformimino)-5-amino-1-(5''-phospho-D-ribosyl)-4-imidazolecarboxamide (R04640, EC 5.3.1.16). Catalysed by phosphoribosylformimino-5-aminoimidazole carboxamide ribotide isomerase: SU5_02670.
5. N-(5'-Phospho-D-1'-ribulosylformimino)-5-amino-1-(5''-phospho-D-ribosyl)-4-imidazolecarboxamide => D-erythro-1-(Imidazol-4-yl)glycerol 3-phosphate. N-(5'-Phospho-D-1'-ribulosylformimino)-5-amino-1-(5''-phospho-D-ribosyl)-4-imidazolecarboxamide + L-Glutamine <=> D-erythro-1-(Imidazol-4-yl)glycerol 3-phosphate + 1-(5'-Phosphoribosyl)-5-amino-4-imidazolecarboxamide + L-Glutamate (R04558, EC 4.3.2.10). Catalysed by imidazole glycerol-phosphate synthase subunit HisF: SU5_02671; imidazole glycerol-phosphate synthase subunit HisH: SU5_02669.
6. D-erythro-1-(Imidazol-4-yl)glycerol 3-phosphate => 3-(Imidazol-4-yl)-2-oxopropyl phosphate. D-erythro-1-(Imidazol-4-yl)glycerol 3-phosphate <=> 3-(Imidazol-4-yl)-2-oxopropyl phosphate + H2O (R03457, EC 4.2.1.19). Catalysed by imidazoleglycerol-phosphate dehydratase / histidinol-phosphatase: SU5_02668.
7. 3-(Imidazol-4-yl)-2-oxopropyl phosphate => L-Histidinol phosphate. L-Histidinol phosphate + 2-Oxoglutarate <=> 3-(Imidazol-4-yl)-2-oxopropyl phosphate + L-Glutamate (R03243, EC 2.6.1.9). Catalysed by histidinol-phosphate aminotransferase: SU5_02667.
8. L-Histidinol phosphate => L-Histidinol. L-Histidinol phosphate + H2O <=> L-Histidinol + Orthophosphate (R03013, EC 3.1.3.15). Catalysed by imidazoleglycerol-phosphate dehydratase / histidinol-phosphatase: SU5_02668.
9. L-Histidinol => L-Histidinal. L-Histidinol + NAD+ <=> L-Histidinal + NADH + H+ (R03012, EC 1.1.1.23). Catalysed by histidinol dehydrogenase: SU5_02666.
10. L-Histidinal => L-Histidine. L-Histidinal + H2O + NAD+ <=> L-Histidine + NADH + H+ (R01163, EC 1.1.1.23). Catalysed by histidinol dehydrogenase: SU5_02666.

Shikimate pathway, phosphoenolpyruvate + erythrose-4P => chorismate (module M00022, complete in this genome)
1. Phosphoenolpyruvate + D-Erythrose 4-phosphate => 2-Dehydro-3-deoxy-D-arabino-heptonate 7-phosphate. Phosphoenolpyruvate + D-Erythrose 4-phosphate + H2O <=> 2-Dehydro-3-deoxy-D-arabino-heptonate 7-phosphate + Orthophosphate (R01826, EC 2.5.1.54). Catalysed by 3-deoxy-7-phosphoheptulonate synthase: SU5_01432, SU5_01965, SU5_03207.
2. 2-Dehydro-3-deoxy-D-arabino-heptonate 7-phosphate => 3-Dehydroquinate. 2-Dehydro-3-deoxy-D-arabino-heptonate 7-phosphate <=> 3-Dehydroquinate + Orthophosphate (R03083, EC 4.2.3.4). Catalysed by 3-dehydroquinate synthase: SU5_03962.
3. 3-Dehydroquinate => 3-Dehydroshikimate. 3-Dehydroquinate <=> 3-Dehydroshikimate + H2O (R03084, EC 4.2.1.10). Catalysed by 3-dehydroquinate dehydratase I: SU5_01976.
4. 3-Dehydroshikimate => Shikimate. Shikimate + NADP+ <=> 3-Dehydroshikimate + NADPH + H+ (R02413, EC 1.1.1.25). Catalysed by shikimate dehydrogenase: SU5_03879.
5. Shikimate => Shikimate 3-phosphate. ATP + Shikimate <=> ADP + Shikimate 3-phosphate (R02412, EC 2.7.1.71). Catalysed by shikimate kinase: SU5_01080, SU5_03963.
6. Shikimate 3-phosphate => 5-O-(1-Carboxyvinyl)-3-phosphoshikimate. Phosphoenolpyruvate + Shikimate 3-phosphate <=> Orthophosphate + 5-O-(1-Carboxyvinyl)-3-phosphoshikimate (R03460, EC 2.5.1.19). Catalysed by 3-phosphoshikimate 1-carboxyvinyltransferase: SU5_01607.
7. 5-O-(1-Carboxyvinyl)-3-phosphoshikimate => Chorismate. 5-O-(1-Carboxyvinyl)-3-phosphoshikimate <=> Chorismate + Orthophosphate (R01714, EC 4.2.3.5). Catalysed by chorismate synthase: SU5_02979.

Tryptophan biosynthesis, chorismate => tryptophan (module M00023, complete in this genome)
1. Chorismate => Anthranilate. Chorismate + Ammonia <=> Anthranilate + Pyruvate + H2O (R00985, EC 4.1.3.27). Catalysed by anthranilate synthase component I: SU5_02331; anthranilate synthase/phosphoribosyltransferase: SU5_02332. Alternatively: Chorismate + L-Glutamine <=> Anthranilate + Pyruvate + L-Glutamate (R00986, EC 4.1.3.27). Catalysed by anthranilate synthase component I: SU5_02331; anthranilate synthase/phosphoribosyltransferase: SU5_02332.
2. Anthranilate => N-(5-Phospho-D-ribosyl)anthranilate. N-(5-Phospho-D-ribosyl)anthranilate + Diphosphate <=> Anthranilate + 5-Phospho-alpha-D-ribose 1-diphosphate (R01073, EC 2.4.2.18). Catalysed by anthranilate synthase/phosphoribosyltransferase: SU5_02332.
3. N-(5-Phospho-D-ribosyl)anthranilate <=> 1-(2-Carboxyphenylamino)-1-deoxy-D-ribulose 5-phosphate (R03509, EC 5.3.1.24). Catalysed by indole-3-glycerol phosphate synthase / phosphoribosylanthranilate isomerase: SU5_02333.
4. 1-(2-Carboxyphenylamino)-1-deoxy-D-ribulose 5-phosphate => Indoleglycerol phosphate. 1-(2-Carboxyphenylamino)-1-deoxy-D-ribulose 5-phosphate <=> Indoleglycerol phosphate + CO2 + H2O (R03508, EC 4.1.1.48). Catalysed by indole-3-glycerol phosphate synthase / phosphoribosylanthranilate isomerase: SU5_02333.
5. Indoleglycerol phosphate => L-Tryptophan. L-Serine + Indoleglycerol phosphate <=> L-Tryptophan + D-Glyceraldehyde 3-phosphate + H2O (R02722, EC 4.2.1.20). Catalysed by tryptophan synthase alpha chain: SU5_02335; tryptophan synthase beta chain: SU5_02334.

Glycolysis, core module involving three-carbon compounds (module M00002, complete in this genome)
1. Glycerone phosphate <=> D-Glyceraldehyde 3-phosphate. D-Glyceraldehyde 3-phosphate <=> Glycerone phosphate (R01015, EC 5.3.1.1). Catalysed by triosephosphate isomerase (TIM): SU5_0178.
2. D-Glyceraldehyde 3-phosphate <=> 3-Phospho-D-glyceroyl phosphate. D-Glyceraldehyde 3-phosphate + Orthophosphate + NAD+ <=> 3-Phospho-D-glyceroyl phosphate + NADH + H+ (R01061, EC 1.2.1.12). Catalysed by glyceraldehyde 3-phosphate dehydrogenase (phosphorylating): SU5_01909.
3. 3-Phospho-D-glyceroyl phosphate <=> 3-Phospho-D-glycerate. ATP + 3-Phospho-D-glycerate <=> ADP + 3-Phospho-D-glyceroyl phosphate (R01512, EC 2.7.2.3). Catalysed by phosphoglycerate kinase: SU5_03570.
4. 3-Phospho-D-glycerate <=> 2-Phospho-D-glycerate. 2-Phospho-D-glycerate <=> 3-Phospho-D-glycerate (R01518, EC 5.4.2.11, 5.4.2.12). Catalysed by 2,3-bisphosphoglycerate-dependent phosphoglycerate mutase: SU5_01444; 2,3-bisphosphoglycerate-independent phosphoglycerate mutase: SU5_04181; 2,3-bisphosphoglycerate-dependent phosphoglycerate mutase: SU5_0624.
5. 2-Phospho-D-glycerate <=> Phosphoenolpyruvate. 2-Phospho-D-glycerate <=> Phosphoenolpyruvate + H2O (R00658, EC 4.2.1.11). Catalysed by enolase 1/2/3: SU5_03433.
6. Phosphoenolpyruvate => Pyruvate. ATP + Pyruvate <=> ADP + Phosphoenolpyruvate (R00200, EC 2.7.1.40). Catalysed by pyruvate kinase: SU5_01995, SU5_02499.

Ornithine biosynthesis, glutamate => ornithine (module M00028, complete in this genome)
1. L-Glutamate => N-Acetyl-L-glutamate. Acetyl-CoA + L-Glutamate <=> CoA + N-Acetyl-L-glutamate (R00259, EC 2.3.1.1). Catalysed by amino-acid N-acetyltransferase: SU5_03480.
2. N-Acetyl-L-glutamate => N-Acetyl-L-glutamate 5-phosphate. ATP + N-Acetyl-L-glutamate <=> ADP + N-Acetyl-L-glutamate 5-phosphate (R02649, EC 2.7.2.8). Catalysed by acetylglutamate kinase: SU5_0214.
3. N-Acetyl-L-glutamate 5-phosphate => N-Acetyl-L-glutamate 5-semialdehyde. N-Acetyl-L-glutamate 5-semialdehyde + Orthophosphate + NADP+ <=> N-Acetyl-L-glutamate 5-phosphate + NADPH + H+ (R03443, EC 1.2.1.38). Catalysed by N-acetyl-gamma-glutamyl-phosphate reductase: SU5_0213.
4. N-Acetyl-L-glutamate 5-semialdehyde => N-Acetylornithine. N-Acetylornithine + 2-Oxoglutarate <=> N-Acetyl-L-glutamate 5-semialdehyde + L-Glutamate (R02283, EC 2.6.1.11). Catalysed by acetylornithine/N-succinyldiaminopimelate aminotransferase: SU5_03943.
5. N-Acetylornithine => L-Ornithine. N-Acetylornithine + H2O <=> Acetate + L-Ornithine (R00669, EC 3.5.1.16). Catalysed by acetylornithine deacetylase: SU5_0212.

Pentose phosphate pathway, non-oxidative phase, fructose-6P => ribose-5P (module M00007, complete in this genome)
1. D-Fructose 6-phosphate + D-Glyceraldehyde 3-phosphate <=> D-Erythrose 4-phosphate + D-Xylulose 5-phosphate (R01067, EC 2.2.1.1). Catalysed by transketolase: SU5_02934, SU5_02935, SU5_03074, SU5_03577.
2. D-Erythrose 4-phosphate + D-Fructose 6-phosphate <=> Sedoheptulose 7-phosphate + D-Glyceraldehyde 3-phosphate. Sedoheptulose 7-phosphate + D-Glyceraldehyde 3-phosphate <=> D-Erythrose 4-phosphate + D-Fructose 6-phosphate (R08575, EC 2.2.1.2). Catalysed by transaldolase: SU5_03073, SU5_0644.
3. Sedoheptulose 7-phosphate + D-Glyceraldehyde 3-phosphate <=> D-Ribose 5-phosphate + D-Xylulose 5-phosphate (R01641, EC 2.2.1.1). Catalysed by transketolase: SU5_02934, SU5_02935, SU5_03074, SU5_03577.
4. D-Xylulose 5-phosphate <=> D-Ribulose 5-phosphate. D-Ribulose 5-phosphate <=> D-Xylulose 5-phosphate (R01529, EC 5.1.3.1). Catalysed by ribulose-phosphate 3-epimerase: SU5_0177, SU5_03526, SU5_03958.
5. D-Ribulose 5-phosphate <=> D-Ribose 5-phosphate. D-Ribose 5-phosphate <=> D-Ribulose 5-phosphate (R01056, EC 5.3.1.6). Catalysed by ribose 5-phosphate isomerase A: SU5_03564; ribose 5-phosphate isomerase B: SU5_03531.

Formaldehyde assimilation, ribulose monophosphate pathway (module M00345, complete in this genome)
1. D-Ribulose 5-phosphate + Formaldehyde <=> D-arabino-Hex-3-ulose 6-phosphate (R05338, EC 4.1.2.43). Catalysed by 3-hexulose-6-phosphate synthase: SU5_03243.
2. D-arabino-Hex-3-ulose 6-phosphate <=> D-Fructose 6-phosphate (R05339, EC 5.3.1.27). Catalysed by 6-phospho-3-hexuloisomerase: SU5_03244, SU5_03524.
3. D-Fructose 6-phosphate <=> D-Fructose 1,6-bisphosphate. ATP + D-Fructose 6-phosphate <=> ADP + D-Fructose 1,6-bisphosphate (R00756, EC 2.7.1.11). Catalysed by 6-phosphofructokinase 1: SU5_0160; 6-phosphofructokinase 2: SU5_01945.
4. D-Fructose 1,6-bisphosphate <=> D-Glyceraldehyde 3-phosphate. D-Fructose 1,6-bisphosphate <=> Glycerone phosphate + D-Glyceraldehyde 3-phosphate (R01068, EC 4.1.2.13). Catalysed by fructose-bisphosphate aldolase, class II: SU5_03569; fructose-bisphosphate aldolase, class I: SU5_02734.

Serine biosynthesis, glycerate-3P => serine (module M00020, complete in this genome)
1. 3-Phospho-D-glycerate <=> 3-Phosphonooxypyruvate. 3-Phospho-D-glycerate + NAD+ <=> 3-Phosphonooxypyruvate + NADH + H+ (R01513, EC 1.1.1.95). Catalysed by D-3-phosphoglycerate dehydrogenase / 2-oxoglutarate reductase: SU5_03563.
2. 3-Phosphonooxypyruvate <=> O-Phospho-L-serine. O-Phospho-L-serine + 2-Oxoglutarate <=> 3-Phosphonooxypyruvate + L-Glutamate (R04173, EC 2.6.1.52). Catalysed by phosphoserine aminotransferase: SU5_01606.
3. O-Phospho-L-serine => L-Serine. O-Phospho-L-serine + H2O <=> L-Serine + Orthophosphate (R00582, EC 3.1.3.3). Catalysed by phosphoserine phosphatase: SU5_0617.

Phenylalanine biosynthesis, chorismate => phenylpyruvate => phenylalanine (module M00024, complete in this genome)
1. Chorismate <=> Prephenate (R01715, EC 5.4.99.5). Catalysed by chorismate mutase: SU5_01889; chorismate mutase / prephenate dehydratase: SU5_03204; chorismate mutase / prephenate dehydrogenase: SU5_03206.
2. Prephenate => Phenylpyruvate. Prephenate <=> Phenylpyruvate + H2O + CO2 (R01373, EC 4.2.1.51). Catalysed by chorismate mutase / prephenate dehydratase: SU5_03204.
3. Phenylpyruvate => L-Phenylalanine. L-Phenylalanine + 2-Oxoglutarate <=> Phenylpyruvate + L-Glutamate (R00694, EC 2.6.1.1, 2.6.1.57, 2.6.1.9). Catalysed by aspartate aminotransferase: SU5_01627; histidinol-phosphate aminotransferase: SU5_02667; aromatic-amino-acid transaminase: SU5_0323.

Tyrosine biosynthesis, chorismate => HPP => tyrosine (module M00025, complete in this genome)
1. Chorismate => Prephenate. Reaction R01715 (SU5_01889, SU5_03204, SU5_03206), as in step 1 of module M00024.
2. Prephenate => 3-(4-Hydroxyphenyl)pyruvate. Prephenate + NAD+ <=> 3-(4-Hydroxyphenyl)pyruvate + CO2 + NADH + H+ (R01728, EC 1.3.1.12). Catalysed by chorismate mutase / prephenate dehydrogenase: SU5_03206.
3. 3-(4-Hydroxyphenyl)pyruvate => L-Tyrosine. L-Tyrosine + 2-Oxoglutarate <=> 3-(4-Hydroxyphenyl)pyruvate + L-Glutamate (R00734, EC 2.6.1.1, 2.6.1.57, 2.6.1.9). Catalysed by aspartate aminotransferase: SU5_01627; histidinol-phosphate aminotransferase: SU5_02667; aromatic-amino-acid transaminase: SU5_0323.

Citrate cycle, first carbon oxidation, oxaloacetate => 2-oxoglutarate (module M00010, complete in this genome)
1. Oxaloacetate + Acetyl-CoA => Citrate. Citrate + CoA <=> Acetyl-CoA + H2O + Oxaloacetate (R00351, EC 2.3.3.1, 2.3.3.5). Catalysed by citrate synthase: SU5_01410; 2-methylcitrate synthase: SU5_01061.
2. Citrate => Isocitrate. Citrate <=> cis-Aconitate + H2O (R01325, EC 4.2.1.3). Catalysed by aconitate hydratase: SU5_02321; aconitate hydratase 2 / 2-methylisocitrate dehydratase: SU5_0793. Then: Isocitrate <=> cis-Aconitate + H2O (R01900, EC 4.2.1.3). Catalysed by aconitate hydratase: SU5_02321; aconitate hydratase 2 / 2-methylisocitrate dehydratase: SU5_0793. Alternatively: Citrate <=> Isocitrate (R01324, EC 4.2.1.3). Catalysed by aconitate hydratase: SU5_02321; aconitate hydratase 2 / 2-methylisocitrate dehydratase: SU5_0793.
3. Isocitrate => 2-Oxoglutarate. Isocitrate + NADP+ <=> Oxalosuccinate + NADPH + H+ (R01899, EC 1.1.1.42). Catalysed by isocitrate dehydrogenase: SU5_01864. Then: Oxalosuccinate <=> 2-Oxoglutarate + CO2 (R00268, EC 1.1.1.42). Catalysed by isocitrate dehydrogenase: SU5_01864. Alternatively: Isocitrate + NADP+ <=> 2-Oxoglutarate + CO2 + NADPH + H+ (R00267, EC 1.1.1.42). Catalysed by isocitrate dehydrogenase: SU5_01864.

Proline biosynthesis, glutamate => proline (module M00015, complete in this genome)
1. L-Glutamate => L-Glutamyl 5-phosphate. ATP + L-Glutamate <=> ADP + L-Glutamyl 5-phosphate (R00239, EC 2.7.2.11). Catalysed by glutamate 5-kinase: SU5_0957.
2. L-Glutamyl 5-phosphate => L-Glutamate 5-semialdehyde. L-Glutamate 5-semialdehyde + Orthophosphate + NADP+ <=> L-Glutamyl 5-phosphate + NADPH + H+ (R03313, EC 1.2.1.41). Catalysed by glutamate-5-semialdehyde dehydrogenase: SU5_0958.
3. L-Glutamate 5-semialdehyde => (S)-1-Pyrroline-5-carboxylate. L-Glutamate 5-semialdehyde <=> (S)-1-Pyrroline-5-carboxylate + H2O (R03314). Non-enzymatic.
4. (S)-1-Pyrroline-5-carboxylate => L-Proline. L-Proline + NADP+ <=> (S)-1-Pyrroline-5-carboxylate + NADPH + H+ (R01251, EC 1.5.1.2). Catalysed by pyrroline-5-carboxylate reductase: SU5_01078.

Arginine biosynthesis, ornithine => arginine (module M00844, complete in this genome)
1. Carbamoyl phosphate + L-Ornithine => L-Citrulline. Carbamoyl phosphate + L-Ornithine <=> Orthophosphate + L-Citrulline (R01398, EC 2.1.3.3). Catalysed by ornithine carbamoyltransferase: SU5_0513, SU5_0517.
2. L-Citrulline + L-Aspartate => N-(L-Arginino)succinate. ATP + L-Citrulline + L-Aspartate <=> AMP + Diphosphate + N-(L-Arginino)succinate (R01954, EC 6.3.4.5). Catalysed by argininosuccinate synthase: SU5_03775.
3. N-(L-Arginino)succinate => L-Arginine + Fumarate. N-(L-Arginino)succinate <=> Fumarate + L-Arginine (R01086, EC 4.3.2.1). Catalysed by argininosuccinate lyase: SU5_0215.

Cysteine biosynthesis, serine => cysteine (module M00021, complete in this genome)
1. L-Serine => O-Acetyl-L-serine. L-Serine + Acetyl-CoA <=> O-Acetyl-L-serine + CoA (R00586, EC 2.3.1.30). Catalysed by serine O-acetyltransferase: SU5_04176.
2. O-Acetyl-L-serine + Hydrogen sulfide => L-Cysteine. O-Acetyl-L-serine + Hydrogen sulfide <=> L-Cysteine + Acetate (R00897, EC 2.5.1.47). Catalysed by cysteine synthase: SU5_01150, SU5_03033.

Isoleucine biosynthesis, pyruvate => 2-oxobutanoate (module M00535, partly present)
1. Pyruvate => (R)-2-Methylmalate. Reaction R07399. No gene is listed for this step.
2. (R)-2-Methylmalate => 2-Methylmaleate. (R)-2-Methylmalate <=> 2-Methylmaleate + H2O (R03896, EC 4.2.1.35). Catalysed by 3-isopropylmalate/(R)-2-methylmalate dehydratase large subunit: SU5_01025, SU5_0745; 3-isopropylmalate/(R)-2-methylmalate dehydratase small subunit: SU5_01026, SU5_0744.
3. 2-Methylmaleate => D-erythro-3-Methylmalate. 2-Methylmaleate + H2O <=> D-erythro-3-Methylmalate (R03898, EC 4.2.1.35). Catalysed by 3-isopropylmalate/(R)-2-methylmalate dehydratase large subunit: SU5_01025, SU5_0745; 3-isopropylmalate/(R)-2-methylmalate dehydratase small subunit: SU5_01026, SU5_0744.
4. D-erythro-3-Methylmalate => 2-Oxobutanoate. 2-Oxobutanoate + CO2 + NADH + H+ <=> D-erythro-3-Methylmalate + NAD+ (R00994, EC 1.1.1.85). Catalysed by 3-isopropylmalate dehydrogenase: SU5_0746.

Cysteine biosynthesis, methionine => cysteine (module M00609, partly present)
1. L-Methionine => S-Adenosyl-L-methionine. Orthophosphate + Diphosphate + S-Adenosyl-L-methionine <=> ATP + L-Methionine + H2O (R00177, EC 2.5.1.6). Catalysed by S-adenosylmethionine synthetase: SU5_03589.
2. S-Adenosyl-L-methionine => S-Adenosyl-L-homocysteine. Reaction R10404. No gene is listed for this step.
3. S-Adenosyl-L-homocysteine => S-Ribosyl-L-homocysteine. S-Adenosyl-L-homocysteine + H2O <=> S-Ribosyl-L-homocysteine + Adenine (R00194, EC 3.2.2.9). Catalysed by adenosylhomocysteine nucleosidase: SU5_0856.
4. S-Ribosyl-L-homocysteine => L-Homocysteine. S-Ribosyl-L-homocysteine <=> (S)-4,5-Dihydroxypentane-2,3-dione + L-Homocysteine (R01291, EC 4.4.1.21). Catalysed by S-ribosylhomocysteine lyase: SU5_03302.
5. L-Homocysteine => L-Cystathionine. Reaction R10305. No gene is listed for this step.
6. L-Cystathionine => L-Cysteine. Reaction R01001. No gene is listed for this step.

Further reactions
* N-Acetyl-L-citrulline => L-Citrulline. N-Acetyl-L-citrulline + H2O <=> Acetate + L-Citrulline (R09107, EC 3.5.1.16). Catalysed by acetylornithine deacetylase: SU5_0212.
* L-Threonine => 2-Oxobutanoate. L-Threonine <=> 2-Oxobutanoate + Ammonia (R00996, EC 4.3.1.19). Catalysed by threonine dehydratase: SU5_023, SU5_03738.
* O-Phospho-L-homoserine => L-Threonine. O-Phospho-L-homoserine + H2O <=> L-Threonine + Orthophosphate (R01466, EC 4.2.3.1). Catalysed by threonine synthase: SU5_0641.
* Prephenate => L-Arogenate. Oxaloacetate + L-Arogenate <=> L-Aspartate + Prephenate (R01731, EC 2.6.1.57). Catalysed by aromatic-amino-acid transaminase: SU5_0323.
* L-Arogenate => L-Phenylalanine. L-Arogenate <=> L-Phenylalanine + H2O + CO2 (R00691, EC 4.2.1.51). Catalysed by chorismate mutase / prephenate dehydratase: SU5_03204.
* D-Ribose 5-phosphate => 5-Phospho-alpha-D-ribose 1-diphosphate. ATP + D-Ribose 5-phosphate <=> AMP + 5-Phospho-alpha-D-ribose 1-diphosphate (R01049, EC 2.7.6.1). Catalysed by ribose-phosphate pyrophosphokinase: SU5_02384.
* 3-Methyl-2-oxobutanoic acid => alpha-Isopropylmalate. alpha-Isopropylmalate + CoA <=> Acetyl-CoA + 3-Methyl-2-oxobutanoic acid + H2O (R01213, EC 2.3.3.13). Catalysed by 2-isopropylmalate synthase: SU5_0747.
* alpha-Isopropylmalate => (2R,3S)-3-Isopropylmalate. (2R,3S)-3-Isopropylmalate <=> alpha-Isopropylmalate (R10170, EC 4.2.1.33). Catalysed by 3-isopropylmalate/(R)-2-methylmalate dehydratase large subunit: SU5_01025, SU5_0745; 3-isopropylmalate/(R)-2-methylmalate dehydratase small subunit: SU5_01026, SU5_0744.
* (2R,3S)-3-Isopropylmalate => 4-Methyl-2-oxopentanoate. (2R,3S)-3-Isopropylmalate + NAD+ <=> 4-Methyl-2-oxopentanoate + CO2 + NADH + H+ (R10052, EC 1.1.1.85). Catalysed by 3-isopropylmalate dehydrogenase: SU5_0746.
* L-Aspartate <=> Oxaloacetate. L-Aspartate + 2-Oxoglutarate <=> Oxaloacetate + L-Glutamate (R00355, EC 2.6.1.1). Catalysed by aspartate aminotransferase: SU5_01627.
* L-Aspartate => L-Asparagine. ATP + L-Aspartate + Ammonia <=> AMP + Diphosphate + L-Asparagine (R00483, EC 6.3.1.1). Catalysed by aspartate--ammonia ligase: SU5_03.
* L-Aspartate => L-Asparagine. ATP + L-Aspartate + L-Glutamine + H2O <=> AMP + Diphosphate + L-Asparagine + L-Glutamate (R00578, EC 6.3.5.4). Catalysed by asparagine synthase (glutamine-hydrolysing): SU5_01364.
* L-Glutamate => L-Glutamine. ATP + L-Glutamate + Ammonia <=> ADP + Orthophosphate + L-Glutamine (R00253, EC 6.3.1.2). Catalysed by glutamine synthetase: SU5_0108.
* L-Glutamine => L-Glutamate. 2 L-Glutamate + NADP+ <=> L-Glutamine + 2-Oxoglutarate + NADPH + H+ (R00114, EC 1.4.1.13). Catalysed by glutamate synthase (NADPH) large chain: SU5_03815; glutamate synthase (NADPH) small chain: SU5_03816.
* L-Threonine <=> Glycine. L-Threonine <=> Glycine + Acetaldehyde (R00751, EC 4.1.2.48). Catalysed by threonine aldolase: SU5_01565.
* Glycine <=> L-Serine. 5,10-Methylenetetrahydrofolate + Glycine + H2O <=> Tetrahydrofolate + L-Serine (R00945, EC 2.1.2.1). Catalysed by glycine hydroxymethyltransferase: SU5_03152.
* L-Serine => Pyruvate. L-Serine <=> Pyruvate + Ammonia (R00220, EC 4.3.1.17, 4.3.1.19). Catalysed by L-serine dehydratase: SU5_02429, SU5_02788, SU5_03460, SU5_03734; threonine dehydratase: SU5_023, SU5_03738.
* 2-Oxoglutarate <=> L-Glutamate. L-Alanine + 2-Oxoglutarate <=> Pyruvate + L-Glutamate (R00258, EC 2.6.1.2). Catalysed by alanine-synthesizing transaminase: SU5_02924.
* (S)-1-Pyrroline-5-carboxylate => L-Proline. L-Proline + NAD+ <=> (S)-1-Pyrroline-5-carboxylate + NADH + H+ (R01248, EC 1.5.1.2). Catalysed by pyrroline-5-carboxylate reductase: SU5_01078.
* O-Phospho-L-serine => L-Cysteine. O-Phospho-L-serine + Hydrogen sulfide <=> L-Cysteine + Orthophosphate (R07274, EC 2.5.1.47). Catalysed by cysteine synthase: SU5_01150, SU5_03033.
* O-Acetyl-L-serine => S-Sulfo-L-cysteine. O-Acetyl-L-serine + Thiosulfate <=> S-Sulfo-L-cysteine + Acetate (R03132, EC 2.5.1.144). Catalysed by S-sulfo-L-cysteine synthase (O-acetyl-L-serine-dependent): SU5_03042.
* L-Histidinol => L-Histidine. L-Histidinol + 2 NAD+ + H2O <=> L-Histidine + 2 NADH + 2 H+ (R01158, EC 1.1.1.23). Catalysed by histidinol dehydrogenase: SU5_02666.
* L-Leucine <=> 4-Methyl-2-oxopentanoate. L-Leucine + 2-Oxoglutarate <=> 4-Methyl-2-oxopentanoate + L-Glutamate (R01090, EC 2.6.1.42). Catalysed by branched-chain amino acid aminotransferase: SU5_021.

Modules complete in this genome
* Valine/isoleucine biosynthesis, pyruvate => valine / 2-oxobutanoate => isoleucine (M00019)
* Serine biosynthesis, glycerate-3P => serine (M00020)
* Cysteine biosynthesis, serine => cysteine (M00021)
* Shikimate pathway, phosphoenolpyruvate + erythrose-4P => chorismate (M00022)
* Tryptophan biosynthesis, chorismate => tryptophan (M00023)
* Phenylalanine biosynthesis, chorismate => phenylpyruvate => phenylalanine (M00024)
* Tyrosine biosynthesis, chorismate => HPP => tyrosine (M00025)
* Histidine biosynthesis, PRPP => histidine (M00026)
* Ornithine biosynthesis, glutamate => ornithine (M00028)
* Formaldehyde assimilation, ribulose monophosphate pathway (M00345)
* Citrate cycle, first carbon oxidation, oxaloacetate => 2-oxoglutarate (M00010)
* Glycolysis, core module involving three-carbon compounds (M00002)
* PRPP biosynthesis, ribose-5P => PRPP (M00005)
* Pentose phosphate pathway, non-oxidative phase, fructose-6P => ribose-5P (M00007)
* Proline biosynthesis, glutamate => proline (M00015)
* Lysine biosynthesis, succinyl-DAP pathway, aspartate => lysine (M00016)
* Methionine biosynthesis, aspartate => homoserine => methionine (M00017)
* Threonine biosynthesis, aspartate => homoserine => threonine (M00018)
* Isoleucine biosynthesis, threonine => 2-oxobutanoate => isoleucine (M00570)
* Pentose phosphate pathway, archaea, fructose-6P => ribose-5P (M00580)
* Leucine biosynthesis, 2-oxoisovalerate => 2-oxoisocaproate (M00432)
* Arginine biosynthesis, ornithine => arginine (M00844)
